Lysine degradation - Streptococcus sp. KHUD_012
KEGG pathway stkd00310
Organism: Streptococcus sp. KHUD_012
The steps and any description are KEGG's general ones. This genome's genes are matched to them by orthology.
Only part of this genome's gene assignments is listed here.
Class: Metabolism > Amino acid metabolism

[Reactions]
- Enzyme N6-(dihydrolipoyl)lysine => Enzyme N6-(lipoyl)lysine. Enzyme N6-(dihydrolipoyl)lysine + NAD+ <=> Enzyme N6-(lipoyl)lysine + NADH + H+ (R07618, EC 1.8.1.4). Catalysed by dihydrolipoyl dehydrogenase: lpdA (ABVF55_05940).
